# Cardiolipin Biosynthesis CL(13:0/i-13:0/24:0/a-25:0) (SMP0271551)

Organism: Mus musculus
Category: Metabolite Pathway / Metabolic

## Description
Cardiolipin (CL) is an important component of the inner mitochondrial membrane where it constitutes about 20% of the total lipid composition. It is essential for the optimal function of numerous enzymes that are involved in mitochondrial energy metabolism (Wikipedia). Cardiolipin biosynthesis occurs mainly in the mitochondria, but there also exists an alternative synthesis route for CDP-diacylglycerol that takes place in the endoplasmic reticulum. This second route may supplement this pathway. All membrane-localized enzymes are coloured dark green in the image. First, dihydroxyacetone phosphate (or glycerone phosphate) from glycolysis is used by the cytosolic enzyme glycerol-3-phosphate dehydrogenase [NAD(+)] to synthesize sn-glycerol 3-phosphate. Second, the mitochondrial outer membrane enzyme glycerol-3-phosphate acyltransferase esterifies an acyl-group to the sn-1 position of sn-glycerol 3-phosphate to form 1-acyl-sn-glycerol 3-phosphate (lysophosphatidic acid or LPA). Third, the enzyme 1-acyl-sn-glycerol-3-phosphate acyltransferase converts LPA into phosphatidic acid (PA or 1,2-diacyl-sn-glycerol 3-phosphate) by esterifying an acyl-group to the sn-2 position of the glycerol backbone. PA is then transferred to the inner mitochondrial membrane to continue cardiolipin synthesis. Fourth, magnesium-dependent phosphatidate cytidylyltransferase catalyzes the conversion of PA into CDP-diacylglycerol. Fifth, CDP-diacylglycerol--glycerol-3-phosphate 3-phosphatidyltransferase synthesizes phosphatidylglycerophosphate (PGP). Sixth, phosphatidylglycerophosphatase and protein-tyrosine phosphatase dephosphorylates PGP to form phosphatidylglycerol (PG). Last, cardiolipin synthase catalyzes the synthesis of cardiolipin by transferring a phosphatidyl group from a second CDP-diacylglycerol to PG. It requires a divalent metal cation cofactor.

## References
PMID 3027100, PMID 3755721, PMID 3015943, PMID 1721057, PMID 16682971, PMID 16141072